A KEGG organism pathway
Organism: Haemophilus influenzae R2866 (nontypeable) (Prokaryotes > Bacteria > other Gammaproteobacteria > Haemophilus)
Genes are placed on KEGG's reference pathway by orthology. The organism may not use every step.

[Reaction sequence 1]
(1) Acetyl-[acyl-carrier protein] + Malonyl-[acyl-carrier protein] => Acetoacetyl-[acp]. Acetyl-[acyl-carrier protein] + Malonyl-[acyl-carrier protein] <=> Acetoacetyl-[acp] + CO2 + Acyl-carrier protein (R04355, EC 2.3.1.41). Catalysed by 3-oxoacyl-[acyl-carrier-protein] synthase I: fabB (R2866_1068).
(2) Acetoacetyl-[acp] <=> (3R)-3-Hydroxybutanoyl-[acyl-carrier protein]. (3R)-3-Hydroxybutanoyl-[acyl-carrier protein] + NADP+ <=> Acetoacetyl-[acp] + NADPH + H+ (R04533, EC 1.1.1.100). Catalysed by 3-oxoacyl-[acyl-carrier protein] reductase: fabG (R2866_0432).
(3) (3R)-3-Hydroxybutanoyl-[acyl-carrier protein] <=> But-2-enoyl-[acyl-carrier protein]. (3R)-3-Hydroxybutanoyl-[acyl-carrier protein] <=> But-2-enoyl-[acyl-carrier protein] + H2O (R04428, EC 4.2.1.59). Catalysed by 3-hydroxyacyl-[acyl-carrier protein] dehydratase / trans-2-decenoyl-[acyl-carrier protein] isomerase: fabA (R2866_0916); 3-hydroxyacyl-[acyl-carrier-protein] dehydratase: fabZ (R2866_1339).
(4) But-2-enoyl-[acyl-carrier protein] <=> Butyryl-[acp]. Butyryl-[acp] + NAD+ <=> But-2-enoyl-[acyl-carrier protein] + NADH + H+ (R04429, EC 1.3.1.9). Catalysed by enoyl-[acyl-carrier protein] reductase I: fabI (R2866_0723). Alternatively: Butyryl-[acp] + NADP+ <=> But-2-enoyl-[acyl-carrier protein] + NADPH + H+ (R04430, EC 1.3.1.10). Catalysed by enoyl-[acyl-carrier protein] reductase I: fabI.
(5) Butyryl-[acp] + Malonyl-[acyl-carrier protein] => 3-Oxohexanoyl-[acp]. Butyryl-[acp] + Malonyl-[acyl-carrier protein] <=> 3-Oxohexanoyl-[acp] + CO2 + Acyl-carrier protein (R04952, EC 2.3.1.41). Catalysed by 3-oxoacyl-[acyl-carrier-protein] synthase I: fabB.
(6) 3-Oxohexanoyl-[acp] <=> (3R)-3-Hydroxyhexanoyl-[acyl-carrier protein]. (3R)-3-Hydroxyhexanoyl-[acyl-carrier protein] + NADP+ <=> 3-Oxohexanoyl-[acp] + NADPH + H+ (R04953, EC 1.1.1.100). Catalysed by 3-oxoacyl-[acyl-carrier protein] reductase: fabG.
(7) (3R)-3-Hydroxyhexanoyl-[acyl-carrier protein] <=> trans-Hex-2-enoyl-[acp]. (3R)-3-Hydroxyhexanoyl-[acyl-carrier protein] <=> trans-Hex-2-enoyl-[acp] + H2O (R04954, EC 4.2.1.59). Catalysed by 3-hydroxyacyl-[acyl-carrier protein] dehydratase / trans-2-decenoyl-[acyl-carrier protein] isomerase: fabA; 3-hydroxyacyl-[acyl-carrier-protein] dehydratase: fabZ.
(8) trans-Hex-2-enoyl-[acp] <=> Hexanoyl-[acp]. Hexanoyl-[acp] + NAD+ <=> trans-Hex-2-enoyl-[acp] + NADH + H+ (R04955, EC 1.3.1.9). Catalysed by enoyl-[acyl-carrier protein] reductase I: fabI. Alternatively: Hexanoyl-[acp] + NADP+ <=> trans-Hex-2-enoyl-[acp] + NADPH + H+ (R04956, EC 1.3.1.10). Catalysed by enoyl-[acyl-carrier protein] reductase I: fabI.
(9) Hexanoyl-[acp] + Malonyl-[acyl-carrier protein] => 3-Oxooctanoyl-[acp]. Hexanoyl-[acp] + Malonyl-[acyl-carrier protein] <=> 3-Oxooctanoyl-[acp] + CO2 + Acyl-carrier protein (R04957, EC 2.3.1.41). Catalysed by 3-oxoacyl-[acyl-carrier-protein] synthase I: fabB.
(10) 3-Oxooctanoyl-[acp] <=> (3R)-3-Hydroxyoctanoyl-[acyl-carrier protein]. (3R)-3-Hydroxyoctanoyl-[acyl-carrier protein] + NADP+ <=> 3-Oxooctanoyl-[acp] + NADPH + H+ (R04536, EC 1.1.1.100). Catalysed by 3-oxoacyl-[acyl-carrier protein] reductase: fabG.
(11) (3R)-3-Hydroxyoctanoyl-[acyl-carrier protein] <=> trans-Oct-2-enoyl-[acp]. (3R)-3-Hydroxyoctanoyl-[acyl-carrier protein] <=> trans-Oct-2-enoyl-[acp] + H2O (R04537, EC 4.2.1.59). Catalysed by 3-hydroxyacyl-[acyl-carrier protein] dehydratase / trans-2-decenoyl-[acyl-carrier protein] isomerase: fabA; 3-hydroxyacyl-[acyl-carrier-protein] dehydratase: fabZ.
(12) trans-Oct-2-enoyl-[acp] <=> Octanoyl-[acp]. Octanoyl-[acp] + NAD+ <=> trans-Oct-2-enoyl-[acp] + NADH + H+ (R04958, EC 1.3.1.9). Catalysed by enoyl-[acyl-carrier protein] reductase I: fabI. Alternatively: Octanoyl-[acp] + NADP+ <=> trans-Oct-2-enoyl-[acp] + NADPH + H+ (R04959, EC 1.3.1.10). Catalysed by enoyl-[acyl-carrier protein] reductase I: fabI.
(13) Octanoyl-[acp] + Malonyl-[acyl-carrier protein] => 3-Oxodecanoyl-[acp]. Octanoyl-[acp] + Malonyl-[acyl-carrier protein] <=> 3-Oxodecanoyl-[acp] + CO2 + Acyl-carrier protein (R04960, EC 2.3.1.41). Catalysed by 3-oxoacyl-[acyl-carrier-protein] synthase I: fabB.
(14) 3-Oxodecanoyl-[acp] <=> (3R)-3-Hydroxydecanoyl-[acyl-carrier protein]. (3R)-3-Hydroxydecanoyl-[acyl-carrier protein] + NADP+ <=> 3-Oxodecanoyl-[acp] + NADPH (R04534, EC 1.1.1.100). Catalysed by 3-oxoacyl-[acyl-carrier protein] reductase: fabG.
(15) (3R)-3-Hydroxydecanoyl-[acyl-carrier protein] <=> trans-Dec-2-enoyl-[acp]. (3R)-3-Hydroxydecanoyl-[acyl-carrier protein] <=> trans-Dec-2-enoyl-[acp] + H2O (R04535, EC 4.2.1.59). Catalysed by 3-hydroxyacyl-[acyl-carrier protein] dehydratase / trans-2-decenoyl-[acyl-carrier protein] isomerase: fabA; 3-hydroxyacyl-[acyl-carrier-protein] dehydratase: fabZ.
(16) trans-Dec-2-enoyl-[acp] <=> Decanoyl-[acp]. Decanoyl-[acp] + NAD+ <=> trans-Dec-2-enoyl-[acp] + NADH + H+ (R04961, EC 1.3.1.9). Catalysed by enoyl-[acyl-carrier protein] reductase I: fabI. Alternatively: Decanoyl-[acp] + NADP+ <=> trans-Dec-2-enoyl-[acp] + NADPH + H+ (R04962, EC 1.3.1.10). Catalysed by enoyl-[acyl-carrier protein] reductase I: fabI.
(17) Decanoyl-[acp] + Malonyl-[acyl-carrier protein] => 3-Oxododecanoyl-[acp]. Decanoyl-[acp] + Malonyl-[acyl-carrier protein] <=> 3-Oxododecanoyl-[acp] + CO2 + Acyl-carrier protein (R04963, EC 2.3.1.41). Catalysed by 3-oxoacyl-[acyl-carrier-protein] synthase I: fabB.
(18) 3-Oxododecanoyl-[acp] <=> (3R)-3-Hydroxydodecanoyl-[acyl-carrier protein]. (3R)-3-Hydroxydodecanoyl-[acyl-carrier protein] + NADP+ <=> 3-Oxododecanoyl-[acp] + NADPH + H+ (R04964, EC 1.1.1.100). Catalysed by 3-oxoacyl-[acyl-carrier protein] reductase: fabG.
(19) (3R)-3-Hydroxydodecanoyl-[acyl-carrier protein] <=> trans-Dodec-2-enoyl-[acp]. (3R)-3-Hydroxydodecanoyl-[acyl-carrier protein] <=> trans-Dodec-2-enoyl-[acp] + H2O (R04965, EC 4.2.1.59). Catalysed by 3-hydroxyacyl-[acyl-carrier protein] dehydratase / trans-2-decenoyl-[acyl-carrier protein] isomerase: fabA; 3-hydroxyacyl-[acyl-carrier-protein] dehydratase: fabZ.
(20) trans-Dodec-2-enoyl-[acp] <=> Dodecanoyl-[acyl-carrier protein]. Dodecanoyl-[acyl-carrier protein] + NAD+ <=> trans-Dodec-2-enoyl-[acp] + NADH + H+ (R04724, EC 1.3.1.9). Catalysed by enoyl-[acyl-carrier protein] reductase I: fabI. Alternatively: Dodecanoyl-[acyl-carrier protein] + NADP+ <=> trans-Dodec-2-enoyl-[acp] + NADPH + H+ (R04725, EC 1.3.1.10). Catalysed by enoyl-[acyl-carrier protein] reductase I: fabI.
(21) Dodecanoyl-[acyl-carrier protein] + Malonyl-[acyl-carrier protein] => 3-Oxotetradecanoyl-[acp]. Dodecanoyl-[acyl-carrier protein] + Malonyl-[acyl-carrier protein] <=> 3-Oxotetradecanoyl-[acp] + CO2 + Acyl-carrier protein (R04726, EC 2.3.1.41). Catalysed by 3-oxoacyl-[acyl-carrier-protein] synthase I: fabB.
(22) 3-Oxotetradecanoyl-[acp] <=> (3R)-3-Hydroxytetradecanoyl-[acyl-carrier protein]. (3R)-3-Hydroxytetradecanoyl-[acyl-carrier protein] + NADP+ <=> 3-Oxotetradecanoyl-[acp] + NADPH + H+ (R04566, EC 1.1.1.100). Catalysed by 3-oxoacyl-[acyl-carrier protein] reductase: fabG.
(23) (3R)-3-Hydroxytetradecanoyl-[acyl-carrier protein] <=> trans-Tetradec-2-enoyl-[acp]. (3R)-3-Hydroxytetradecanoyl-[acyl-carrier protein] <=> trans-Tetradec-2-enoyl-[acp] + H2O (R04568, EC 4.2.1.59). Catalysed by 3-hydroxyacyl-[acyl-carrier protein] dehydratase / trans-2-decenoyl-[acyl-carrier protein] isomerase: fabA; 3-hydroxyacyl-[acyl-carrier-protein] dehydratase: fabZ.
(24) trans-Tetradec-2-enoyl-[acp] <=> Tetradecanoyl-[acp]. Tetradecanoyl-[acp] + NAD+ <=> trans-Tetradec-2-enoyl-[acp] + NADH + H+ (R04966, EC 1.3.1.9). Catalysed by enoyl-[acyl-carrier protein] reductase I: fabI. Alternatively: Tetradecanoyl-[acp] + NADP+ <=> trans-Tetradec-2-enoyl-[acp] + NADPH + H+ (R04967, EC 1.3.1.10). Catalysed by enoyl-[acyl-carrier protein] reductase I: fabI.
(25) Tetradecanoyl-[acp] + Malonyl-[acyl-carrier protein] => 3-Oxohexadecanoyl-[acp]. Tetradecanoyl-[acp] + Malonyl-[acyl-carrier protein] <=> 3-Oxohexadecanoyl-[acp] + CO2 + Acyl-carrier protein (R04968, EC 2.3.1.41). Catalysed by 3-oxoacyl-[acyl-carrier-protein] synthase I: fabB.
(26) 3-Oxohexadecanoyl-[acp] <=> (3R)-3-Hydroxypalmitoyl-[acyl-carrier protein]. (3R)-3-Hydroxypalmitoyl-[acyl-carrier protein] + NADP+ <=> 3-Oxohexadecanoyl-[acp] + NADPH + H+ (R04543, EC 1.1.1.100). Catalysed by 3-oxoacyl-[acyl-carrier protein] reductase: fabG.
(27) (3R)-3-Hydroxypalmitoyl-[acyl-carrier protein] <=> trans-Hexadec-2-enoyl-[acp]. (3R)-3-Hydroxypalmitoyl-[acyl-carrier protein] <=> trans-Hexadec-2-enoyl-[acp] + H2O (R04544, EC 4.2.1.59). Catalysed by 3-hydroxyacyl-[acyl-carrier protein] dehydratase / trans-2-decenoyl-[acyl-carrier protein] isomerase: fabA; 3-hydroxyacyl-[acyl-carrier-protein] dehydratase: fabZ.
(28) trans-Hexadec-2-enoyl-[acp] <=> Hexadecanoyl-[acp]. Hexadecanoyl-[acp] + NAD+ <=> trans-Hexadec-2-enoyl-[acp] + NADH + H+ (R04969, EC 1.3.1.9). Catalysed by enoyl-[acyl-carrier protein] reductase I: fabI. Alternatively: Hexadecanoyl-[acp] + NADP+ <=> trans-Hexadec-2-enoyl-[acp] + NADPH + H+ (R04970, EC 1.3.1.10). Catalysed by enoyl-[acyl-carrier protein] reductase I: fabI.

[Reaction sequence 2 (genes listed for only part of it)]
(1) Acetyl-CoA <=> Malonyl-CoA. ATP + Acetyl-CoA + HCO3- <=> ADP + Orthophosphate + Malonyl-CoA (R00742, EC 6.4.1.2). Catalysed by acetyl-CoA carboxylase, biotin carboxylase subunit: accC (R2866_1410); acetyl-CoA carboxylase carboxyl transferase subunit alpha: accA (R2866_0167); acetyl-CoA carboxylase carboxyl transferase subunit beta: accD (R2866_0847); acetyl-CoA carboxylase biotin carboxyl carrier protein: accB (R2866_1411).
(2) Malonyl-CoA => Malonyl-[acyl-carrier protein]. Malonyl-CoA + Acyl-carrier protein <=> CoA + Malonyl-[acyl-carrier protein] (R01626, EC 2.3.1.39). Catalysed by [acyl-carrier-protein] S-malonyltransferase: fabD (R2866_0431).
(3) From the substrate of step 1: Acetyl-CoA => Acetyl-[acyl-carrier protein]. Reaction R01624. No gene is listed for this step.
(4) Acetyl-[acyl-carrier protein] + Malonyl-[acyl-carrier protein] => Acetoacetyl-[acp]. Reaction R04355 (fabB), as in step 1 of reaction sequence 1.
  Alternative to steps 3-4: Acetyl-CoA + Malonyl-[acyl-carrier protein] => Acetoacetyl-[acp]. Acetyl-CoA + Malonyl-[acyl-carrier protein] <=> Acetoacetyl-[acp] + CoA + CO2 (R10707, EC 2.3.1.180). Catalysed by 3-oxoacyl-[acyl-carrier-protein] synthase III: fabH (R2866_0430).

[Further reactions]
  Hexadecanoic acid => Palmitoyl-CoA. ATP + Hexadecanoic acid + CoA <=> AMP + Palmitoyl-CoA + Diphosphate (R01280, EC 6.2.1.3). Catalysed by long-chain-fatty-acid---CoA ligase: fadD (R2866_0183), R2866_0703.
  Acyl-[acyl-carrier protein] + Malonyl-[acyl-carrier protein] => 3-Oxoacyl-[acyl-carrier protein]. Acyl-[acyl-carrier protein] + Malonyl-[acyl-carrier protein] <=> 3-Oxoacyl-[acyl-carrier protein] + CO2 + Acyl-carrier protein (R02768, EC 2.3.1.41). Catalysed by 3-oxoacyl-[acyl-carrier-protein] synthase I: fabB.
  3-Oxoacyl-[acyl-carrier protein] <=> (3R)-3-Hydroxyacyl-[acyl-carrier protein]. (3R)-3-Hydroxyacyl-[acyl-carrier protein] + NADP+ <=> 3-Oxoacyl-[acyl-carrier protein] + NADPH + H+ (R02767, EC 1.1.1.100). Catalysed by 3-oxoacyl-[acyl-carrier protein] reductase: fabG.
  (3R)-3-Hydroxyacyl-[acyl-carrier protein] <=> trans-2,3-Dehydroacyl-[acyl-carrier protein]. (3R)-3-Hydroxyacyl-[acyl-carrier protein] <=> trans-2,3-Dehydroacyl-[acyl-carrier protein] + H2O (R10208, EC 4.2.1.59). Catalysed by 3-hydroxyacyl-[acyl-carrier protein] dehydratase / trans-2-decenoyl-[acyl-carrier protein] isomerase: fabA; 3-hydroxyacyl-[acyl-carrier-protein] dehydratase: fabZ.
  trans-2,3-Dehydroacyl-[acyl-carrier protein] <=> Acyl-[acyl-carrier protein]. Acyl-[acyl-carrier protein] + NAD+ <=> trans-2,3-Dehydroacyl-[acyl-carrier protein] + NADH + H+ (R01403, EC 1.3.1.9). Catalysed by enoyl-[acyl-carrier protein] reductase I: fabI.
  trans-2,3-Dehydroacyl-[acyl-carrier protein] <=> Acyl-[acyl-carrier protein]. Acyl-[acyl-carrier protein] + NADP+ <=> trans-2,3-Dehydroacyl-[acyl-carrier protein] + NADPH + H+ (R01404, EC 1.3.1.10). Catalysed by enoyl-[acyl-carrier protein] reductase I: fabI.
  Hexadecanoyl-[acp] + Malonyl-[acyl-carrier protein] => 3-Oxostearoyl-[acp]. Hexadecanoyl-[acp] + Malonyl-[acyl-carrier protein] <=> 3-Oxostearoyl-[acp] + Acyl-carrier protein + CO2 (R07762, EC 2.3.1.41). Catalysed by 3-oxoacyl-[acyl-carrier-protein] synthase I: fabB.
  3-Oxostearoyl-[acp] <=> (3R)-3-Hydroxyoctadecanoyl-[acyl-carrier protein]. 3-Oxostearoyl-[acp] + NADPH + H+ <=> (3R)-3-Hydroxyoctadecanoyl-[acyl-carrier protein] + NADP+ (R07763, EC 1.1.1.100). Catalysed by 3-oxoacyl-[acyl-carrier protein] reductase: fabG.
  (3R)-3-Hydroxyoctadecanoyl-[acyl-carrier protein] <=> (2E)-Octadecenoyl-[acp]. (3R)-3-Hydroxyoctadecanoyl-[acyl-carrier protein] <=> (2E)-Octadecenoyl-[acp] + H2O (R07764, EC 2.3.1.-, 4.2.1.-). Catalysed by 3-hydroxyacyl-[acyl-carrier-protein] dehydratase: fabZ.
  (2E)-Octadecenoyl-[acp] <=> Octadecanoyl-[acyl-carrier protein]. (2E)-Octadecenoyl-[acp] + NADH + H+ <=> Octadecanoyl-[acyl-carrier protein] + NAD+ (R07765, EC 1.3.1.9). Catalysed by enoyl-[acyl-carrier protein] reductase I: fabI.
  trans-Dec-2-enoyl-[acp] <=> cis-Dec-3-enoyl-[acp] (R07639, EC 5.3.3.14). Catalysed by 3-hydroxyacyl-[acyl-carrier protein] dehydratase / trans-2-decenoyl-[acyl-carrier protein] isomerase: fabA.
  Long-chain fatty acid => Long-chain acyl-CoA. ATP + Long-chain fatty acid + CoA <=> AMP + Diphosphate + Long-chain acyl-CoA (R00390, EC 6.2.1.3). Catalysed by long-chain-fatty-acid---CoA ligase: fadD, R2866_0703.

[Other genes on the map]
  acpP (R2866_0433): Acyl carrier protein [K02078]

[Compounds on the reference map, across all species]
Acetyl-CoA; Malonyl-CoA; Palmitoyl-CoA; Acyl-[acyl-carrier protein]; Acyl-carrier protein; Hexadecanoic acid; Malonate; Long-chain fatty acid; 3-Oxoacyl-[acyl-carrier protein]; trans-2,3-Dehydroacyl-[acyl-carrier protein]; (9Z)-Octadecenoic acid; Oleoyl-[acyl-carrier protein]; Malonyl-[acyl-carrier protein]; (3R)-3-Hydroxyacyl-[acyl-carrier protein]; Octadecanoic acid; Decanoic acid; Dodecanoic acid; Long-chain acyl-CoA; Acetyl-[acyl-carrier protein]; Octadecanoyl-[acyl-carrier protein]; cis-Dec-3-enoyl-[acp]; But-2-enoyl-[acyl-carrier protein]; (3R)-3-Hydroxybutanoyl-[acyl-carrier protein]; (3R)-3-Hydroxydecanoyl-[acyl-carrier protein]; (3R)-3-Hydroxyoctanoyl-[acyl-carrier protein]; (3R)-3-Hydroxypalmitoyl-[acyl-carrier protein]; (3R)-3-Hydroxytetradecanoyl-[acyl-carrier protein]; Dodecanoyl-[acyl-carrier protein]; Acetoacetyl-[acp]; Butyryl-[acp]; 3-Oxohexanoyl-[acp]; (3R)-3-Hydroxyhexanoyl-[acyl-carrier protein]; trans-Hex-2-enoyl-[acp]; Hexanoyl-[acp]; 3-Oxooctanoyl-[acp]; trans-Oct-2-enoyl-[acp]; Octanoyl-[acp]; 3-Oxodecanoyl-[acp]; trans-Dec-2-enoyl-[acp]; Decanoyl-[acp]; 3-Oxododecanoyl-[acp]; (3R)-3-Hydroxydodecanoyl-[acyl-carrier protein]; trans-Dodec-2-enoyl-[acp]; 3-Oxotetradecanoyl-[acp]; trans-Tetradec-2-enoyl-[acp]; Tetradecanoyl-[acp]; 3-Oxohexadecanoyl-[acp]; trans-Hexadec-2-enoyl-[acp]; Hexadecanoyl-[acp]; Octanoic acid; Tetradecanoic acid; (9Z)-Hexadecenoic acid; 3-Oxostearoyl-[acp]; (3R)-3-Hydroxyoctadecanoyl-[acyl-carrier protein]; (2E)-Octadecenoyl-[acp]; Hexadecenoyl-[acyl-carrier protein]; Long-chain acyl-[acyl-carrier protein]; n-7 Unsaturated acyl-[acyl-carrier protein]

This pathway is Fatty acid biosynthesis - Haemophilus influenzae R2866 (nontypeable).
KEGG pathway hiz00061
Class: Metabolism > Lipid metabolism

[Modules complete in this genome]
  beta-Oxidation, acyl-CoA synthesis (M00086)
  Fatty acid biosynthesis, initiation (M00082)
  Fatty acid biosynthesis, elongation (M00083)

[Related pathways]
  Citrate cycle (TCA cycle); Fatty acid degradation; Glycerolipid metabolism; Glycerophospholipid metabolism; Pyruvate metabolism; Lipoic acid metabolism
